# Bacterial chemotaxis - Pseudomonas savastanoi pv. savastanoi
KEGG pathway psav02030
Organism: Pseudomonas savastanoi pv. savastanoi (Prokaryotes > Bacteria > other Gammaproteobacteria > Pseudomonas)
Genes are placed on KEGG's reference pathway by orthology. The organism may not use every step.
Only part of this genome's gene assignments is listed here.
Class: Cellular Processes > Cell motility

## Interactions and regulation (reference wiring, genes placed by orthology)
- Key: -> activation, -| inhibition, => induced expression, =| repressed expression, --- binding, -+- dissociation, ..> indirect effect, -/- lost interaction, ... state change.
- PSA3335_07395 [cheB]/PSA3335_16700 [cheB] -> PSA3335_07935 [mcp] group (PSA3335_07935 [mcp], PSA3335_09610 [mcp], PSA3335_12490 [mcp], PSA3335_14200 [mcp], PSA3335_14795 [mcp], PSA3335_14895 [mcp], PSA3335_17725 [mcp]); PSA3335_22685 [aer] (demethylation, inhibition)
- the complex of PSA3335_11910 [fliM] + PSA3335_11865 [fliG] ..> PSA3335_03565 [motA]
- D-Ribose -> PSA3335_15155 [rbsB]

## Genes
- PSA3335_11865: flagellar motor switch protein FliG [K02410]
- PSA3335_11910: flagellar motor switch protein FliM [K02416]
- PSA3335_03565: flagellar motor stator protein MotA [K02556]
- PSA3335_07935: chemotaxis protein [K03406]
- PSA3335_09610: chemotaxis protein [K03406]
- PSA3335_12490: chemotaxis protein [K03406]
- PSA3335_14200: chemotaxis protein [K03406]
- PSA3335_14795: chemotaxis protein [K03406]
- PSA3335_14895: chemotaxis protein [K03406]
- PSA3335_17725: chemotaxis protein [K03406]
- PSA3335_07395: chemotaxis response regulator protein-glutamate methylesterase [K03412; EC 3.1.1.61, 3.5.1.44]
- PSA3335_16700: chemotaxis protein CheB [K03412; EC 3.1.1.61, 3.5.1.44]
- PSA3335_22685: chemotaxis protein [K03776]
- PSA3335_15155: sugar ABC transporter substrate-binding protein [K10439]
